Pathway: Biosynthesis of secondary metabolites - Halomonas sp. XH26 (part 1 of 2)
KEGG pathway haxh01110
Organism: Halomonas sp. XH26 (Prokaryotes > Bacteria > other Gammaproteobacteria > Halomonas)
Derived from the reference map by orthology, which does not show that the pathway is active here.
Only part of this genome's gene assignments is listed here.
Class: Pathway map

Valine/isoleucine biosynthesis, pyruvate => valine / 2-oxobutanoate => isoleucine (module M00019, complete in this genome):
1. Pyruvate <=> (S)-2-Acetolactate. (S)-2-Acetolactate + CO2 <=> 2 Pyruvate (R00226, EC 2.2.1.6). Catalysed by acetolactate synthase I/II/III large subunit: J4377_15750; acetolactate synthase I/III small subunit: ilvN (J4377_15465).
2. (S)-2-Acetolactate <=> 3-Hydroxy-3-methyl-2-oxobutanoic acid (R05071, EC 1.1.1.86). Catalysed by ketol-acid reductoisomerase: ilvC (J4377_15455).
3. 3-Hydroxy-3-methyl-2-oxobutanoic acid <=> (R)-2,3-Dihydroxy-3-methylbutanoate. (R)-2,3-Dihydroxy-3-methylbutanoate + NADP+ <=> 3-Hydroxy-3-methyl-2-oxobutanoic acid + NADPH + H+ (R04440, EC 1.1.1.86). Catalysed by ketol-acid reductoisomerase: ilvC.
Alternative to steps 2-3: (S)-2-Acetolactate => (R)-2,3-Dihydroxy-3-methylbutanoate. (R)-2,3-Dihydroxy-3-methylbutanoate + NADP+ <=> (S)-2-Acetolactate + NADPH + H+ (R04439, EC 1.1.1.86). Catalysed by ketol-acid reductoisomerase: ilvC.
4. (R)-2,3-Dihydroxy-3-methylbutanoate <=> 3-Methyl-2-oxobutanoic acid. (R)-2,3-Dihydroxy-3-methylbutanoate <=> 3-Methyl-2-oxobutanoic acid + H2O (R04441, EC 4.2.1.9). Catalysed by dihydroxy-acid dehydratase: ilvD (J4377_11960), ilvD (J4377_12585).
5. 3-Methyl-2-oxobutanoic acid <=> L-Valine. L-Valine + 2-Oxoglutarate <=> 3-Methyl-2-oxobutanoic acid + L-Glutamate (R01214, EC 2.6.1.42). Catalysed by branched-chain amino acid aminotransferase: J4377_02970, J4377_03415.
6. New starting compound: 2-Oxobutanoate <=> (S)-2-Aceto-2-hydroxybutanoate. Pyruvate + 2-Oxobutanoate <=> (S)-2-Aceto-2-hydroxybutanoate + CO2 (R08648, EC 2.2.1.6). Catalysed by acetolactate synthase I/II/III large subunit: J4377_15750; acetolactate synthase I/III small subunit: ilvN.
7. (S)-2-Aceto-2-hydroxybutanoate <=> (R)-3-Hydroxy-3-methyl-2-oxopentanoate (R05069, EC 1.1.1.86). Catalysed by ketol-acid reductoisomerase: ilvC.
8. (R)-3-Hydroxy-3-methyl-2-oxopentanoate <=> (R)-2,3-Dihydroxy-3-methylpentanoate. (R)-2,3-Dihydroxy-3-methylpentanoate + NADP+ <=> (R)-3-Hydroxy-3-methyl-2-oxopentanoate + NADPH + H+ (R05068, EC 1.1.1.86). Catalysed by ketol-acid reductoisomerase: ilvC.
9. (R)-2,3-Dihydroxy-3-methylpentanoate <=> (S)-3-Methyl-2-oxopentanoic acid. (R)-2,3-Dihydroxy-3-methylpentanoate <=> (S)-3-Methyl-2-oxopentanoic acid + H2O (R05070, EC 4.2.1.9). Catalysed by dihydroxy-acid dehydratase: ilvD.
10. (S)-3-Methyl-2-oxopentanoic acid <=> L-Isoleucine. L-Isoleucine + 2-Oxoglutarate <=> (S)-3-Methyl-2-oxopentanoic acid + L-Glutamate (R02199, EC 2.6.1.42). Catalysed by branched-chain amino acid aminotransferase: J4377_02970, J4377_03415.

Ubiquinone biosynthesis, prokaryotes, chorismate (+ polyprenyl-PP) => ubiquinol (module M00117, complete in this genome):
1. Chorismate <=> 4-Hydroxybenzoate. 4-Hydroxybenzoate + Pyruvate <=> Chorismate (R01302, EC 4.1.3.40). Catalysed by chorismate lyase: J4377_18385.
2. 4-Hydroxybenzoate + all-trans-Polyprenyl diphosphate <=> 4-Hydroxy-3-polyprenylbenzoate. all-trans-Polyprenyl diphosphate + 4-Hydroxybenzoate <=> 4-Hydroxy-3-polyprenylbenzoate + Diphosphate (R05000, EC 2.5.1.39). Catalysed by 4-hydroxybenzoate polyprenyltransferase: ubiA (J4377_18380).
3. 4-Hydroxy-3-polyprenylbenzoate <=> 2-Polyprenylphenol. 2-Polyprenylphenol + CO2 <=> 4-Hydroxy-3-polyprenylbenzoate (R04985, EC 4.1.1.98). Catalysed by 4-hydroxy-3-polyprenylbenzoate decarboxylase: ubiD (J4377_02845).
4. 2-Polyprenylphenol <=> 2-Polyprenyl-6-hydroxyphenol. Reaction R08768.
5. 2-Polyprenyl-6-hydroxyphenol <=> 2-Polyprenyl-6-methoxyphenol. 2-Polyprenyl-6-hydroxyphenol + S-Adenosyl-L-methionine <=> 2-Polyprenyl-6-methoxyphenol + S-Adenosyl-L-homocysteine (R08769, EC 2.1.1.222). Catalysed by 2-polyprenyl-6-hydroxyphenyl methylase / 3-demethylubiquinone-9 3-methyltransferase: ubiG (J4377_09085).
6. 2-Polyprenyl-6-methoxyphenol <=> 2-Methoxy-6-all-trans-polyprenyl-1,4-benzoquinol. 2-Polyprenyl-6-methoxyphenol + Oxygen <=> 2-Methoxy-6-all-trans-polyprenyl-1,4-benzoquinol + H2O (R12658, EC 1.14.13.-). Catalysed by 2-octaprenyl-6-methoxyphenol hydroxylase: ubiH (J4377_00130).
7. 2-Methoxy-6-all-trans-polyprenyl-1,4-benzoquinol <=> 5-Methoxy-2-methyl-3-(all-trans-polyprenyl)benzene-1,4-diol. S-Adenosyl-L-methionine + 2-Methoxy-6-all-trans-polyprenyl-1,4-benzoquinol <=> S-Adenosyl-L-homocysteine + 5-Methoxy-2-methyl-3-(all-trans-polyprenyl)benzene-1,4-diol (R09737, EC 2.1.1.201). Catalysed by demethylmenaquinone methyltransferase / 2-methoxy-6-polyprenyl-1,4-benzoquinol methylase: ubiE (J4377_14870).
8. 5-Methoxy-2-methyl-3-(all-trans-polyprenyl)benzene-1,4-diol <=> 3-Demethylubiquinol. Reaction R12067.
9. 3-Demethylubiquinol <=> Ubiquinol. S-Adenosyl-L-methionine + 3-Demethylubiquinol <=> S-Adenosyl-L-homocysteine + Ubiquinol (R12657, EC 2.1.1.64). Catalysed by 2-polyprenyl-6-hydroxyphenyl methylase / 3-demethylubiquinone-9 3-methyltransferase: ubiG.

Histidine biosynthesis, PRPP => histidine (module M00026, complete in this genome):
1. 5-Phospho-alpha-D-ribose 1-diphosphate <=> 1-(5-Phospho-D-ribosyl)-ATP. Reaction R01071.
2. 1-(5-Phospho-D-ribosyl)-ATP <=> Phosphoribosyl-AMP. Reaction R04035.
3. Phosphoribosyl-AMP <=> 5-(5-Phospho-D-ribosylaminoformimino)-1-(5-phosphoribosyl)-imidazole-4-carboxamide. Phosphoribosyl-AMP + H2O <=> 5-(5-Phospho-D-ribosylaminoformimino)-1-(5-phosphoribosyl)-imidazole-4-carboxamide (R04037, EC 3.5.4.19). Catalysed by phosphoribosyl-AMP cyclohydrolase: hisI (J4377_09000).
4. 5-(5-Phospho-D-ribosylaminoformimino)-1-(5-phosphoribosyl)-imidazole-4-carboxamide <=> N-(5'-Phospho-D-1'-ribulosylformimino)-5-amino-1-(5''-phospho-D-ribosyl)-4-imidazolecarboxamide (R04640, EC 5.3.1.16). Catalysed by phosphoribosylformimino-5-aminoimidazole carboxamide ribotide isomerase: hisA (J4377_15385).
5. N-(5'-Phospho-D-1'-ribulosylformimino)-5-amino-1-(5''-phospho-D-ribosyl)-4-imidazolecarboxamide <=> D-erythro-1-(Imidazol-4-yl)glycerol 3-phosphate. N-(5'-Phospho-D-1'-ribulosylformimino)-5-amino-1-(5''-phospho-D-ribosyl)-4-imidazolecarboxamide + L-Glutamine <=> D-erythro-1-(Imidazol-4-yl)glycerol 3-phosphate + 1-(5'-Phosphoribosyl)-5-amino-4-imidazolecarboxamide + L-Glutamate (R04558, EC 4.3.2.10). Catalysed by imidazole glycerol-phosphate synthase subunit HisF: hisF (J4377_15390); imidazole glycerol-phosphate synthase subunit HisH: hisH (J4377_15380).
6. D-erythro-1-(Imidazol-4-yl)glycerol 3-phosphate <=> 3-(Imidazol-4-yl)-2-oxopropyl phosphate. D-erythro-1-(Imidazol-4-yl)glycerol 3-phosphate <=> 3-(Imidazol-4-yl)-2-oxopropyl phosphate + H2O (R03457, EC 4.2.1.19). Catalysed by imidazoleglycerol-phosphate dehydratase: hisB (J4377_15375).
7. 3-(Imidazol-4-yl)-2-oxopropyl phosphate <=> L-Histidinol phosphate. Reaction R03243.
8. L-Histidinol phosphate <=> L-Histidinol. Reaction R03013.
9. L-Histidinol <=> L-Histidinal. L-Histidinol + NAD+ <=> L-Histidinal + NADH + H+ (R03012, EC 1.1.1.23). Catalysed by histidinol dehydrogenase: hisD (J4377_10890).
10. L-Histidinal <=> L-Histidine. L-Histidinal + H2O + NAD+ <=> L-Histidine + NADH + H+ (R01163, EC 1.1.1.23). Catalysed by histidinol dehydrogenase: hisD.

Shikimate pathway, phosphoenolpyruvate + erythrose-4P => chorismate (module M00022, complete in this genome):
1. Phosphoenolpyruvate + D-Erythrose 4-phosphate <=> 2-Dehydro-3-deoxy-D-arabino-heptonate 7-phosphate. Reaction R01826.
2. 2-Dehydro-3-deoxy-D-arabino-heptonate 7-phosphate <=> 3-Dehydroquinate. 2-Dehydro-3-deoxy-D-arabino-heptonate 7-phosphate <=> 3-Dehydroquinate + Orthophosphate (R03083, EC 4.2.3.4). Catalysed by 3-dehydroquinate synthase: aroB (J4377_03630).
3. 3-Dehydroquinate <=> 3-Dehydroshikimate. 3-Dehydroquinate <=> 3-Dehydroshikimate + H2O (R03084, EC 4.2.1.10). Catalysed by 3-dehydroquinate dehydratase II: aroQ (J4377_17180).
4. 3-Dehydroshikimate <=> Shikimate. Shikimate + NADP+ <=> 3-Dehydroshikimate + NADPH + H+ (R02413, EC 1.1.1.25). Catalysed by shikimate dehydrogenase: aroE (J4377_03220).
5. Shikimate <=> Shikimate 3-phosphate. ATP + Shikimate <=> ADP + Shikimate 3-phosphate (R02412, EC 2.7.1.71). Catalysed by shikimate kinase: aroK (J4377_03625).
6. Shikimate 3-phosphate <=> 5-O-(1-Carboxyvinyl)-3-phosphoshikimate. Reaction R03460.
7. 5-O-(1-Carboxyvinyl)-3-phosphoshikimate <=> Chorismate. 5-O-(1-Carboxyvinyl)-3-phosphoshikimate <=> Chorismate + Orthophosphate (R01714, EC 4.2.3.5). Catalysed by chorismate synthase: aroC (J4377_05575).

Tryptophan biosynthesis, chorismate => tryptophan (module M00023, complete in this genome):
1. Chorismate <=> Anthranilate. Chorismate + Ammonia <=> Anthranilate + Pyruvate + H2O (R00985, EC 4.1.3.27). Catalysed by anthranilate synthase component II: J4377_05885, J4377_10335. Alternatively: Chorismate + L-Glutamine <=> Anthranilate + Pyruvate + L-Glutamate (R00986, EC 4.1.3.27). Catalysed by anthranilate synthase component II: J4377_05885, J4377_10335.
2. Anthranilate <=> N-(5-Phospho-D-ribosyl)anthranilate. Reaction R01073.
3. N-(5-Phospho-D-ribosyl)anthranilate <=> 1-(2-Carboxyphenylamino)-1-deoxy-D-ribulose 5-phosphate. Reaction R03509.
4. 1-(2-Carboxyphenylamino)-1-deoxy-D-ribulose 5-phosphate <=> Indoleglycerol phosphate. 1-(2-Carboxyphenylamino)-1-deoxy-D-ribulose 5-phosphate <=> Indoleglycerol phosphate + CO2 + H2O (R03508, EC 4.1.1.48). Catalysed by indole-3-glycerol phosphate synthase: trpC (J4377_05895).
5. Indoleglycerol phosphate <=> L-Tryptophan. L-Serine + Indoleglycerol phosphate <=> L-Tryptophan + D-Glyceraldehyde 3-phosphate + H2O (R02722, EC 4.2.1.20). Catalysed by tryptophan synthase alpha chain: trpA (J4377_07810), trpA (J4377_12755); tryptophan synthase beta chain: trpB (J4377_07805).

Glyoxylate cycle (module M00012, complete in this genome):
1. Acetyl-CoA + Oxaloacetate <=> Citrate. Citrate + CoA <=> Acetyl-CoA + H2O + Oxaloacetate (R00351, EC 2.3.3.1, 2.3.3.5). Catalysed by citrate synthase: gltA (J4377_05060); 2-methylcitrate synthase: prpC (J4377_05960).
2. Citrate <=> cis-Aconitate. Citrate <=> cis-Aconitate + H2O (R01325, EC 4.2.1.3). Catalysed by aconitate hydratase 2 / 2-methylisocitrate dehydratase: acnB (J4377_08075); aconitate hydratase A / 2-methylisocitrate dehydratase: acnA (J4377_15520).
3. cis-Aconitate <=> Isocitrate. Isocitrate <=> cis-Aconitate + H2O (R01900, EC 4.2.1.3). Catalysed by aconitate hydratase 2 / 2-methylisocitrate dehydratase: acnB; aconitate hydratase A / 2-methylisocitrate dehydratase: acnA.
4. Isocitrate <=> Glyoxylate. Reaction R00479.
5. Acetyl-CoA + Glyoxylate => (S)-Malate. Reaction R00472 or R00473 then R10612.
6. (S)-Malate <=> Oxaloacetate. Reaction R00342.

Pantothenate biosynthesis, valine/L-aspartate => pantothenate (module M00119, complete in this genome):
1. L-Valine <=> 3-Methyl-2-oxobutanoic acid. Reaction R01214 (J4377_02970, J4377_03415), as in step 5 of module M00019.
2. 3-Methyl-2-oxobutanoic acid <=> 2-Dehydropantoate. 5,10-Methylenetetrahydrofolate + 3-Methyl-2-oxobutanoic acid + H2O <=> Tetrahydrofolate + 2-Dehydropantoate (R01226, EC 2.1.2.11). Catalysed by 3-methyl-2-oxobutanoate hydroxymethyltransferase: panB (J4377_01865).
3. 2-Dehydropantoate <=> (R)-Pantoate. Reaction R02472.
4. New starting compound: L-Aspartate <=> beta-Alanine. L-Aspartate <=> beta-Alanine + CO2 (R00489, EC 4.1.1.11). Catalysed by aspartate 1-decarboxylase: J4377_01855.
5. (R)-Pantoate + beta-Alanine <=> Pantothenate. Reaction R02473.

Leucine biosynthesis, 2-oxoisovalerate => 2-oxoisocaproate (module M00432, complete in this genome):
1. 3-Methyl-2-oxobutanoic acid + Acetyl-CoA <=> alpha-Isopropylmalate. Reaction R01213.
2. alpha-Isopropylmalate <=> (2R,3S)-3-Isopropylmalate. alpha-Isopropylmalate <=> 2-Isopropylmaleate + H2O (R03968, EC 4.2.1.33). Catalysed by 3-isopropylmalate/(R)-2-methylmalate dehydratase large subunit: leuC (J4377_07770); 3-isopropylmalate/(R)-2-methylmalate dehydratase small subunit: leuD (J4377_07775). Then: (2R,3S)-3-Isopropylmalate <=> 2-Isopropylmaleate + H2O (R04001, EC 4.2.1.33). Catalysed by 3-isopropylmalate/(R)-2-methylmalate dehydratase large subunit: leuC; 3-isopropylmalate/(R)-2-methylmalate dehydratase small subunit: leuD.
3. (2R,3S)-3-Isopropylmalate => 4-Methyl-2-oxopentanoate. (2R,3S)-3-Isopropylmalate + NAD+ <=> (2S)-2-Isopropyl-3-oxosuccinate + NADH + H+ (R04426, EC 1.1.1.85). Catalysed by 3-isopropylmalate dehydrogenase: leuB (J4377_07780). Then: 4-Methyl-2-oxopentanoate + CO2 <=> (2S)-2-Isopropyl-3-oxosuccinate (R01652). Non-enzymatic.

dTDP-L-Rha biosynthesis, Glc-1P => dTDP-L-Rha (module M00793, complete in this genome):
1. D-Glucose 1-phosphate <=> dTDP-glucose. dTTP + D-Glucose 1-phosphate <=> Diphosphate + dTDP-glucose (R02328, EC 2.7.7.24). Catalysed by glucose-1-phosphate thymidylyltransferase: rfbA (J4377_11745).
2. dTDP-glucose <=> dTDP-4-oxo-6-deoxy-D-glucose. dTDP-glucose <=> dTDP-4-oxo-6-deoxy-D-glucose + H2O (R06513, EC 4.2.1.46). Catalysed by dTDP-glucose 4,6-dehydratase: rfbB (J4377_11765).
3. dTDP-4-oxo-6-deoxy-D-glucose <=> dTDP-4-dehydro-beta-L-rhamnose (R06514, EC 5.1.3.13). Catalysed by dTDP-4-dehydrorhamnose 3,5-epimerase: rfbC (J4377_11740).
4. dTDP-4-dehydro-beta-L-rhamnose <=> dTDP-L-rhamnose. Reaction R02777.

C5 isoprenoid biosynthesis, non-mevalonate pathway (module M00096, partly present):
1. D-Glyceraldehyde 3-phosphate + Pyruvate <=> 1-Deoxy-D-xylulose 5-phosphate. Pyruvate + D-Glyceraldehyde 3-phosphate <=> 1-Deoxy-D-xylulose 5-phosphate + CO2 (R05636, EC 2.2.1.7). Catalysed by 1-deoxy-D-xylulose-5-phosphate synthase: dxs (J4377_17740).
2. 1-Deoxy-D-xylulose 5-phosphate <=> 2-C-Methyl-D-erythritol 4-phosphate. Reaction R05688.
3. 2-C-Methyl-D-erythritol 4-phosphate <=> 4-(Cytidine 5'-diphospho)-2-C-methyl-D-erythritol. 2-C-Methyl-D-erythritol 4-phosphate + CTP <=> 4-(Cytidine 5'-diphospho)-2-C-methyl-D-erythritol + Diphosphate (R05633, EC 2.7.7.60). Catalysed by 2-C-methyl-D-erythritol 4-phosphate cytidylyltransferase: ispD (J4377_14030).
4. 4-(Cytidine 5'-diphospho)-2-C-methyl-D-erythritol <=> 2-Phospho-4-(cytidine 5'-diphospho)-2-C-methyl-D-erythritol. 4-(Cytidine 5'-diphospho)-2-C-methyl-D-erythritol + ATP <=> 2-Phospho-4-(cytidine 5'-diphospho)-2-C-methyl-D-erythritol + ADP (R05634, EC 2.7.1.148). Catalysed by 4-diphosphocytidyl-2-C-methyl-D-erythritol kinase: ispE (J4377_05685).
5. 2-Phospho-4-(cytidine 5'-diphospho)-2-C-methyl-D-erythritol <=> 2-C-Methyl-D-erythritol 2,4-cyclodiphosphate. 2-Phospho-4-(cytidine 5'-diphospho)-2-C-methyl-D-erythritol <=> 2-C-Methyl-D-erythritol 2,4-cyclodiphosphate + CMP (R05637, EC 4.6.1.12). Catalysed by 2-C-methyl-D-erythritol 2,4-cyclodiphosphate synthase: ispF (J4377_14025).
6. 2-C-Methyl-D-erythritol 2,4-cyclodiphosphate <=> 1-Hydroxy-2-methyl-2-butenyl 4-diphosphate. 2-C-Methyl-D-erythritol 2,4-cyclodiphosphate + 2 Reduced ferredoxin <=> 1-Hydroxy-2-methyl-2-butenyl 4-diphosphate + H2O + 2 Oxidized ferredoxin (R08689, EC 1.17.7.1). Catalysed by (E)-4-hydroxy-3-methylbut-2-enyl-diphosphate synthase: ispG (J4377_03270). Alternatively: 1-Hydroxy-2-methyl-2-butenyl 4-diphosphate + H2O + Oxidized flavodoxin <=> 2-C-Methyl-D-erythritol 2,4-cyclodiphosphate + Reduced flavodoxin (R10859, EC 1.17.7.3). Catalysed by (E)-4-hydroxy-3-methylbut-2-enyl-diphosphate synthase: ispG.
7. 1-Hydroxy-2-methyl-2-butenyl 4-diphosphate <=> Isopentenyl diphosphate. 1-Hydroxy-2-methyl-2-butenyl 4-diphosphate + 2 Reduced ferredoxin + 2 H+ <=> Isopentenyl diphosphate + 2 Oxidized ferredoxin + H2O (R05884, EC 1.17.7.4). Catalysed by 4-hydroxy-3-methylbut-2-en-1-yl diphosphate reductase: ispH (J4377_15560).
8. Isopentenyl diphosphate <=> Dimethylallyl diphosphate. Reaction R01123.

Lysine biosynthesis, DAP aminotransferase pathway, aspartate => lysine (module M00527, partly present):
1. L-Aspartate <=> 4-Phospho-L-aspartate. Reaction R00480.
2. 4-Phospho-L-aspartate <=> L-Aspartate 4-semialdehyde. L-Aspartate 4-semialdehyde + Orthophosphate + NADP+ <=> 4-Phospho-L-aspartate + NADPH + H+ (R02291, EC 1.2.1.11). Catalysed by aspartate-semialdehyde dehydrogenase: asd (J4377_07785).
3. L-Aspartate 4-semialdehyde <=> (2S,4S)-4-Hydroxy-2,3,4,5-tetrahydrodipicolinate. Reaction R10147.
4. (2S,4S)-4-Hydroxy-2,3,4,5-tetrahydrodipicolinate <=> 2,3,4,5-Tetrahydrodipicolinate. 2,3,4,5-Tetrahydrodipicolinate + NAD+ + H2O <=> (2S,4S)-4-Hydroxy-2,3,4,5-tetrahydrodipicolinate + NADH + H+ (R04198, EC 1.17.1.8). Catalysed by 4-hydroxy-tetrahydrodipicolinate reductase: dapB (J4377_01725). Alternatively: 2,3,4,5-Tetrahydrodipicolinate + NADP+ + H2O <=> (2S,4S)-4-Hydroxy-2,3,4,5-tetrahydrodipicolinate + NADPH + H+ (R04199, EC 1.17.1.8). Catalysed by 4-hydroxy-tetrahydrodipicolinate reductase: dapB.
5. 2,3,4,5-Tetrahydrodipicolinate <=> LL-2,6-Diaminoheptanedioate. Reaction R07613.
6. LL-2,6-Diaminoheptanedioate <=> meso-2,6-Diaminoheptanedioate (R02735, EC 5.1.1.7). Catalysed by diaminopimelate epimerase: dapF (J4377_18175).
7. meso-2,6-Diaminoheptanedioate <=> L-Lysine. meso-2,6-Diaminoheptanedioate <=> L-Lysine + CO2 (R00451, EC 4.1.1.20). Catalysed by diaminopimelate decarboxylase: lysA (J4377_18180).

Heme biosynthesis, animals and fungi, glycine => heme (module M00868, partly present):
1. Glycine <=> 5-Aminolevulinate. Reaction R00830.
2. 5-Aminolevulinate <=> Porphobilinogen. 2 5-Aminolevulinate <=> Porphobilinogen + 2 H2O (R00036, EC 4.2.1.24). Catalysed by porphobilinogen synthase: hemB (J4377_14910).
3. Porphobilinogen <=> Hydroxymethylbilane. 4 Porphobilinogen + H2O <=> Hydroxymethylbilane + 4 Ammonia (R00084, EC 2.5.1.61). Catalysed by hydroxymethylbilane synthase: hemC (J4377_18200).
4. Hydroxymethylbilane <=> Uroporphyrinogen III. Reaction R03165.
5. Uroporphyrinogen III <=> Coproporphyrinogen III. Uroporphyrinogen III <=> Coproporphyrinogen III + 4 CO2 (R03197, EC 4.1.1.37). Catalysed by uroporphyrinogen decarboxylase: hemE (J4377_17775).
6. Coproporphyrinogen III <=> Protoporphyrinogen IX. Coproporphyrinogen III + Oxygen <=> Protoporphyrinogen IX + 2 CO2 + 2 H2O (R03220, EC 1.3.3.3). Catalysed by coproporphyrinogen III oxidase: hemF (J4377_03215).
7. Protoporphyrinogen IX <=> Protoporphyrin. Reaction R03222.
8. Protoporphyrin <=> Heme. Reaction R00310.

Ornithine-ammonia cycle (module M00978, partly present):
1. Ammonia <=> L-Glutamine. ATP + L-Glutamate + Ammonia <=> ADP + Orthophosphate + L-Glutamine (R00253, EC 6.3.1.2). Catalysed by glutamine synthetase: J4377_16150.
2. L-Glutamine <=> Carbamoyl phosphate. 2 ATP + L-Glutamine + HCO3- + H2O <=> 2 ADP + Orthophosphate + L-Glutamate + Carbamoyl phosphate (R00575, EC 6.3.5.5). Catalysed by carbamoyl-phosphate synthase large subunit: carB (J4377_01755); carbamoyl-phosphate synthase small subunit: carA (J4377_01750).
3. Carbamoyl phosphate <=> L-Citrulline. Carbamoyl phosphate + L-Ornithine <=> Orthophosphate + L-Citrulline (R01398, EC 2.1.3.3). Catalysed by ornithine carbamoyltransferase: argF (J4377_06050).
4. L-Citrulline <=> N-(L-Arginino)succinate. Reaction R01954.
5. N-(L-Arginino)succinate <=> L-Arginine. N-(L-Arginino)succinate <=> Fumarate + L-Arginine (R01086, EC 4.3.2.1). Catalysed by argininosuccinate lyase: argH (J4377_18190).
6. L-Arginine <=> CO2 + Ammonia. Reaction R13308.

C10-C20 isoprenoid biosynthesis, bacteria (module M00364, partly present):
1. Dimethylallyl diphosphate + Isopentenyl diphosphate <=> Geranyl diphosphate. Dimethylallyl diphosphate + Isopentenyl diphosphate <=> Diphosphate + Geranyl diphosphate (R01658, EC 2.5.1.1). Catalysed by geranylgeranyl diphosphate synthase, type II: ispA (J4377_17735).
2. Geranyl diphosphate + Isopentenyl diphosphate <=> trans,trans-Farnesyl diphosphate. Geranyl diphosphate + Isopentenyl diphosphate <=> Diphosphate + trans,trans-Farnesyl diphosphate (R02003, EC 2.5.1.10). Catalysed by geranylgeranyl diphosphate synthase, type II: ispA.
3. trans,trans-Farnesyl diphosphate + Isopentenyl diphosphate <=> Geranylgeranyl diphosphate. trans,trans-Farnesyl diphosphate + Isopentenyl diphosphate <=> Diphosphate + Geranylgeranyl diphosphate (R02061, EC 2.5.1.29). Catalysed by geranylgeranyl diphosphate synthase, type II: ispA.

Further reactions:
Coproporphyrinogen III <=> Protoporphyrinogen IX. Coproporphyrinogen III + 2 S-Adenosyl-L-methionine <=> Protoporphyrinogen IX + 2 CO2 + 2 L-Methionine + 2 5'-Deoxyadenosine (R06895, EC 1.3.98.3). Catalysed by oxygen-independent coproporphyrinogen III oxidase: hemN (J4377_14595).
Glycolate + Oxygen <=> Glyoxylate + Hydrogen peroxide (R00475, EC 1.1.3.15). Catalysed by glycolate dehydrogenase FAD-linked subunit: glcD (J4377_14500); glycolate dehydrogenase FAD-binding subunit: glcE (J4377_14505); glycolate dehydrogenase iron-sulfur subunit: glcF (J4377_14510).
Hydroxypyruvate <=> D-Glycerate. D-Glycerate + NAD+ <=> Hydroxypyruvate + NADH + H+ (R01388, EC 1.1.1.81). Catalysed by glyoxylate/hydroxypyruvate reductase: J4377_14235.
Hydroxypyruvate <=> D-Glycerate. D-Glycerate + NADP+ <=> Hydroxypyruvate + NADPH + H+ (R01392, EC 1.1.1.79, 1.1.1.81). Catalysed by glyoxylate/hydroxypyruvate reductase: J4377_14235.
Glycine <=> Ammonia. Glycine + Tetrahydrofolate + NAD+ <=> 5,10-Methylenetetrahydrofolate + Ammonia + CO2 + NADH + H+ (R01221, EC 1.4.1.27). Catalysed by glycine cleavage system P protein (glycine dehydrogenase): gcvP (J4377_09350); glycine cleavage system T protein (aminomethyltransferase): gcvT (J4377_09335); glycine cleavage system H protein: gcvH (J4377_09345).
GTP <=> 2,5-Diamino-6-(5-phospho-D-ribosylamino)pyrimidin-4(3H)-one. GTP + 4 H2O <=> Formate + 2,5-Diamino-6-(5-phospho-D-ribosylamino)pyrimidin-4(3H)-one + 2 Orthophosphate (R00425, EC 3.5.4.25). Catalysed by GTP cyclohydrolase II: ribA (J4377_04720), ribA (J4377_17770).
2,5-Diamino-6-(5-phospho-D-ribosylamino)pyrimidin-4(3H)-one <=> 5-Amino-6-(5'-phosphoribosylamino)uracil. 2,5-Diamino-6-(5-phospho-D-ribosylamino)pyrimidin-4(3H)-one + H2O <=> 5-Amino-6-(5'-phosphoribosylamino)uracil + Ammonia (R03459, EC 3.5.4.26). Catalysed by diaminohydroxyphosphoribosylaminopyrimidine deaminase / 5-amino-6-(5-phosphoribosylamino)uracil reductase: ribD (J4377_12005).
5-Amino-6-(5'-phosphoribosylamino)uracil <=> 5-Amino-6-(5'-phospho-D-ribitylamino)uracil. 5-Amino-6-(5'-phospho-D-ribitylamino)uracil + NADP+ <=> 5-Amino-6-(5'-phosphoribosylamino)uracil + NADPH + H+ (R03458, EC 1.1.1.193). Catalysed by diaminohydroxyphosphoribosylaminopyrimidine deaminase / 5-amino-6-(5-phosphoribosylamino)uracil reductase: ribD.
1,4-Dihydroxy-2-naphthoate + all-trans-Polyprenyl diphosphate <=> Demethylmenaquinol. all-trans-Polyprenyl diphosphate + 1,4-Dihydroxy-2-naphthoate <=> Demethylmenaquinol + Diphosphate + CO2 (R10757, EC 2.5.1.74). Catalysed by 1,4-dihydroxy-2-naphthoate polyprenyltransferase: menA (J4377_09825).
Demethylmenaquinol <=> Menaquinol. Demethylmenaquinol + S-Adenosyl-L-methionine <=> Menaquinol + S-Adenosyl-L-homocysteine (R09736, EC 2.1.1.163). Catalysed by demethylmenaquinone methyltransferase / 2-methoxy-6-polyprenyl-1,4-benzoquinol methylase: ubiE.
Uroporphyrinogen III <=> Precorrin 2. 2 S-Adenosyl-L-methionine + Uroporphyrinogen III <=> 2 S-Adenosyl-L-homocysteine + Precorrin 2 (R03194, EC 2.1.1.107). Catalysed by uroporphyrin-III C-methyltransferase: cobA (J4377_04310), cobA (J4377_07880).
Anthraniloyl-CoA <=> 2-Methylquinolin-4-ol. Anthraniloyl-CoA + 2 Malonyl-CoA <=> 2-Methylquinolin-4-ol + 3 CO2 + 3 CoA (R12049, EC 2.3.1.-). Catalysed by acyl carrier protein: acpP (J4377_10585).
Indoleglycerol phosphate <=> Indole. Indoleglycerol phosphate <=> Indole + D-Glyceraldehyde 3-phosphate (R02340, EC 4.2.1.20). Catalysed by tryptophan synthase alpha chain: trpA; tryptophan synthase beta chain: trpB.
L-Serine <=> O-Acetyl-L-serine. L-Serine + Acetyl-CoA <=> O-Acetyl-L-serine + CoA (R00586, EC 2.3.1.30). Catalysed by serine O-acetyltransferase: cysE (J4377_03310).
Chorismate <=> Prephenate (R01715, EC 5.4.99.5). Catalysed by chorismate mutase / prephenate dehydratase: pheA (J4377_09470).
Prephenate <=> Phenylpyruvate. Prephenate <=> Phenylpyruvate + H2O + CO2 (R01373, EC 4.2.1.51). Catalysed by chorismate mutase / prephenate dehydratase: pheA.
L-Arogenate <=> L-Phenylalanine. L-Arogenate <=> L-Phenylalanine + H2O + CO2 (R00691, EC 4.2.1.51). Catalysed by chorismate mutase / prephenate dehydratase: pheA.
